superpathway of fermentation (Chlamydomonas reinhardtii) in Lactobacillus ultunensis DSM 16047
Subsystem of Generated by homology with MetaCyc database (JunGeng/Microbiota-D3), a genome-scale metabolic model of Lactobacillus ultunensis DSM 16047. It holds 5 reactions and 6 genes.

reaction | equation | compartment | EC | gene rule | PMID
D-lactate dehydrogenase | NADH + H+ + pyruvate → (R)-lactate + NAD+ | system | 1.1.1.28 | WP_007125795.1 | -
alcohol dehydrogenase;ethanol dehydrogenase;NAD-dependent alcohol dehydrogenase;ethanol:NAD+ oxidoreductase | ethanol + NAD+ ⇌ acetaldehyde + NADH + H+ | system | 1.1.1.1 | WP_007125007.1 | -
acetaldehyde dehydrogenase (acylating);acetaldehyde dehydrogenase (acetylating);acylating aldehyde dehydrogenase | acetaldehyde + coenzyme A + NAD+ ⇌ acetyl-CoA + NADH + H+ | system | 1.2.1.10 | WP_007125007.1 | -
phosphate acetyltransferase;phosphotransacetylase | acetyl-CoA + phosphate ⇌ acetyl phosphate + coenzyme A | system | 2.3.1.8 | WP_007125267.1 | -
acetate kinase | acetate + ATP ⇌ acetyl phosphate + ADP | system | 2.7.2.1 | WP_007125009.1 or WP_007125973.1 or WP_040529359.1 | -

Genes: WP_007125795.1, WP_007125007.1, WP_007125009.1, WP_007125973.1, WP_040529359.1, WP_007125267.1